A KEGG organism pathway
Organism: Pseudomonas chlororaphis subsp. aurantiaca (Prokaryotes > Bacteria > other Gammaproteobacteria > Pseudomonas)
Genes are placed on KEGG's reference pathway by orthology. The organism may not use every step.

[Reaction sequence 1]
Step 1: Nitrate <=> Nitrite. Nitrite + Acceptor + H2O <=> Nitrate + Reduced acceptor (R00798, EC 1.7.99.-). Catalysed by assimilatory nitrate reductase catalytic subunit: JM49_20840.
Step 2: Nitrite => Ammonia. Ammonia + 3 NAD+ + 2 H2O <=> Nitrite + 3 NADH + 3 H+ (R00787, EC 1.7.1.15, 1.7.1.4). Catalysed by nitrite reductase (NADH) large subunit: JM49_14905; nitrite reductase (NADH) small subunit: JM49_14910; nitrite reductase [NAD(P)H] small subunit: JM49_20835; nitrite reductase [NAD(P)H] large subunit: JM49_20830. Alternatively: Ammonia + 3 NADP+ + 2 H2O <=> Nitrite + 3 NADPH + 3 H+ (R00789, EC 1.7.1.4). Catalysed by nitrite reductase [NAD(P)H] small subunit: JM49_20835; nitrite reductase [NAD(P)H] large subunit: JM49_20830.

[Further reactions]
* Nitrite => Nitric oxide. Nitric oxide + H2O + Ferricytochrome c <=> Nitrite + Ferrocytochrome c + H+ (R00783, EC 1.7.2.1). Catalysed by nitrite reductase (NO-forming): JM49_03825.
* Nitrite => Nitric oxide. Nitric oxide + H2O + Oxidized azurin <=> Nitrite + Reduced azurin + H+ (R00785, EC 1.7.2.1). Catalysed by nitrite reductase (NO-forming): JM49_03825.
* Carbamoyl phosphate => Carbamate. ATP + Carbamate <=> ADP + Carbamoyl phosphate (R01395, EC 2.7.2.2). Catalysed by carbamate kinase: JM49_07730.
* Ammonia => L-Glutamine. ATP + L-Glutamate + Ammonia <=> ADP + Orthophosphate + L-Glutamine (R00253, EC 6.3.1.2). Catalysed by glutamine synthetase: JM49_01710, JM49_01720, JM49_08420, JM49_18670, JM49_19100, JM49_19620, glnA (JM49_28410).
* L-Glutamate <=> Ammonia. L-Glutamate + NAD+ + H2O <=> 2-Oxoglutarate + Ammonia + NADH + H+ (R00243, EC 1.4.1.2). Catalysed by glutamate dehydrogenase: JM49_16720.
* L-Glutamate <=> Ammonia. L-Glutamate + NADP+ + H2O <=> 2-Oxoglutarate + Ammonia + NADPH + H+ (R00248, EC 1.4.1.13, 1.4.1.4). Catalysed by glutamate dehydrogenase (NADP+): JM49_04585; glutamate synthase (NADPH) large chain: gltB (JM49_28075); glutamate synthase (NADPH) small chain: JM49_28070.
* L-Glutamine => L-Glutamate. 2 L-Glutamate + NADP+ <=> L-Glutamine + 2-Oxoglutarate + NADPH + H+ (R00114, EC 1.4.1.13). Catalysed by glutamate synthase (NADPH) large chain: gltB; glutamate synthase (NADPH) small chain: JM49_28070.
* CO2 => HCO3-. HCO3- + H+ <=> CO2 + H2O (R10092, EC 4.2.1.1). Catalysed by carbonic anhydrase: JM49_05220, JM49_22965, JM49_30265.
* HCO3- + Cyanate => Carbamate. Cyanate + H+ + HCO3- <=> CO2 + Carbamate (R03546, EC 4.2.1.104). Catalysed by cyanate lyase: JM49_22970.
* 2-Nitropropane => Nitrite. Ethylnitronate + Oxygen + Reduced FMN <=> Acetaldehyde + Nitrite + FMN + H2O (R00025, EC 1.13.12.16). Catalysed by nitronate monooxygenase: JM49_03275, JM49_03945, JM49_13715.
* Nitrile => Ammonia. Nitrile + 2 H2O <=> Carboxylate + Ammonia (R00540, EC 3.5.5.1). Catalysed by nitrilase: JM49_16190.

[Other genes on the map]
* JM49_20820: MFS transporter [K02575]

The pathway described above: Nitrogen metabolism - Pseudomonas chlororaphis subsp. aurantiaca
KEGG pathway pcp00910
Class: Metabolism > Energy metabolism

[Modules complete in this genome]
* Assimilatory nitrate reduction, nitrate => ammonia (M00531)
